KBase model GCF_000341345.1: Carotenoid biosynthesis
Organism: Corynebacterium halotolerans YIM 70093 = DSM 44683
3 reactions and 1 gene.
The model file names no subsystems; reactions are grouped by the subsystem or pathway that their identifiers have in BiGG, VMH, KEGG or MetaCyc, so a group may be only a fragment of its pathway.

1. Geranylgeranyl-diphosphate:geranylgeranyl-diphosphate geranylgeranyltransferase, EC 2.5.1.32, 2.5.1.99
   2 Geranylgeranyl diphosphate → PPi + H+ + Prephytoene diphosphate  (cytosol)
   Genes: A605_RS03545
   KEGG R02065

2. prephytoene diphosphate:geranylgeranyl-diphosphate geranylgeranyltransferase, EC 2.5.1.32
   Prephytoene diphosphate → PPi + H+ + 15-cis-Phytoene  (cytosol)
   Genes: A605_RS03545
   KEGG R04218

3. prephytoene diphosphate:geranylgeranyl-diphosphate geranylgeranyltransferase, EC 2.5.1.32
   Prephytoene diphosphate → PPi + H+ + Phytoene  (cytosol)
   Genes: A605_RS03545
   KEGG R07270